Fatty Acid Degradation in Oxalobacter formigenes 2 (metagenomic species pangenome msp_1631)
Subsystem of Gut microbiome atlas model msp_1631, a genome-scale metabolic model of Oxalobacter formigenes 2 (metagenomic species pangenome msp_1631). It holds 4 reactions.
The model file names no subsystems; reactions are grouped by the subsystem or pathway that their identifiers have in BiGG, VMH, KEGG or MetaCyc, so a group may be only a fragment of its pathway.

reaction | equation | compartment | EC | gene rule | PMID
rxn02167: (S)-3-Hydroxybutanoyl-CoA hydro-lyase | (S)-3-Hydroxybutyryl-CoA <=> H2O + Crotonyl-CoA | cytosol | 4.2.1.17 | - | -
rxn00872: Butanoyl-CoA:oxygen 2-oxidoreductase | Crotonyl-CoA + FADH2 => FAD + Butyryl-CoA | cytosol | 1.3.3.6, 1.3.99.2, 1.3.99.3, 1.3.99.- | - | -
rxn03251: Hexanoyl-CoA:(acceptor) 2,3-oxidoreductase | FADH2 + (2E)-Hexenoyl-CoA => FAD + Hexanoyl-CoA | cytosol | 1.3.3.6, 1.3.99.2, 1.3.99.3, 1.3.99.13, 1.3.99.- | - | -
rxn06071: Rubredoxin:NAD+ oxidoreductase | NAD + Reduced rubredoxin <=> NADH + H+ + Oxidized rubredoxin | cytosol | 1.18.1.1, 1.18.1.4 | - | -